One subsystem of EMBL GEMs Bdellovibrio bacteriovorus W, a genome-scale metabolic model of Bdellovibrio bacteriovorus W: 74 reactions and 18 genes.
The model file names no subsystems; reactions are grouped by the subsystem or pathway that their identifiers have in BiGG, VMH, KEGG or MetaCyc, so a group may be only a fragment of its pathway.

reaction | equation | compartment | EC | gene rule | PMID
1,2 diacylglycerol transport via flipping (periplasm to cytoplasm, n-C18:0) | 1,2-Diacyl-sn-glycerol (dioctadecanoyl, n-C18:0) [periplasm] => 1,2-Diacyl-sn-glycerol (dioctadecanoyl, n-C18:0) [cytosol] | several | - | - | -
2-oxobutanoate transport out via proton symport (periplasm) | 2-Oxobutanoate [cytosol] + H+ [cytosol] => H+ [periplasm] + 2-Oxobutanoate [periplasm] | several | - | - | -
3,4DHBZ1t LPAREN pp RPAREN | H+ [periplasm] + 3,4-Dihydroxybenzoate [periplasm] <=> H+ [cytosol] + 3,4-Dihydroxybenzoate [cytosol] | several | - | - | -
Acetate reversible transport via proton symport (periplasm) | Acetate [periplasm] + H+ [periplasm] <=> Acetate [cytosol] + H+ [cytosol] | several | - | - | -
Adenine transport via proton symport (reversible) (periplasm) | Adenine [periplasm] + H+ [periplasm] <=> Adenine [cytosol] + H+ [cytosol] | several | - | - | -
D-alanyl-D-alanine (DalaDala) transport via ABC system (periplasm) | ATP [cytosol] + H2O [cytosol] + D-Alanyl-D-alanine [periplasm] => ADP [cytosol] + D-Alanyl-D-alanine [cytosol] + H+ [cytosol] + Phosphate [cytosol] | several | - | WP_025307048.1 and WP_025307064.1 and WP_025308327.1 and WP_025308329.1 and WP_080683783.1 | -
Arsenite transporter via sodium antiport (periplasm) | Arsenite [cytosol] + Sodium [periplasm] => Sodium [cytosol] + Arsenite [periplasm] | several | - | WP_025308738.1 | -
Benzyl alcohol transport in via proton symport (periplasm) | H+ [periplasm] + Benzyl alcohol [periplasm] => H+ [cytosol] + Benzyl alcohol [cytosol] | several | - | - | -
L-Cysteinylglycine (Cys-Gly) transport via ABC system (periplasm) | ATP [cytosol] + H2O [cytosol] + Cys-Gly [periplasm] => ADP [cytosol] + Cys-Gly [cytosol] + H+ [cytosol] + Phosphate [cytosol] | several | - | WP_025307048.1 and WP_025307064.1 and WP_025308327.1 and WP_025308329.1 and WP_080683783.1 | -
CO2 transporter via diffusion (periplasm) | CO2 [periplasm] <=> CO2 [cytosol] | several | - | none (spontaneous) | -
Cytidine transport in via proton symport (periplasm) | Cytidine [periplasm] + H+ [periplasm] <=> Cytidine [cytosol] + H+ [cytosol] | several | - | - | -
D-alanine transport in via proton symport (periplasm) | D-Alanine [periplasm] + H+ [periplasm] => D-Alanine [cytosol] + H+ [cytosol] | several | - | - | -
Ethanol reversible transport via diffusion (periplasm) | Ethanol [periplasm] <=> Ethanol [cytosol] | several | - | none (spontaneous) | -
Fatty-acid--CoA ligase (butanoate transport via vectoral Co-A coupling) | ATP [cytosol] + CoA [cytosol] + Butyrate (n-C4:0) [periplasm] + H+ [periplasm] => AMP [cytosol] + Butanoyl-CoA [cytosol] + H+ [cytosol] + Diphosphate [cytosol] | several | - | - | -
Formaldehyde transport via diffusion (periplasm) | Formaldehyde [periplasm] <=> Formaldehyde [cytosol] | several | - | none (spontaneous) | -
Iron (II) transport via ABC system (GTP) (periplasm) | GTP [cytosol] + H2O [cytosol] + Fe2+ [periplasm] => Fe2+ [cytosol] + GDP [cytosol] + H+ [cytosol] + Phosphate [cytosol] | several | - | WP_025308647.1 | -
Iron (III) transport via ABC system (GTP) (periplasm) | GTP [cytosol] + H2O [cytosol] + Fe3+ [periplasm] => Fe3+ [cytosol] + GDP [cytosol] + H+ [cytosol] + Phosphate [cytosol] | several | - | WP_025308647.1 | -
Enterochelin transport2 via ABC system periplasm | ATP [cytosol] + Enterochelin [cytosol] + H2O [cytosol] => ADP [cytosol] + H+ [cytosol] + Phosphate [cytosol] + Enterochelin [periplasm] | several | - | WP_025308571.1 | -
Sn-glycerol-3-phosphoethanolamine transport via ABC system (periplasm) | ATP [cytosol] + H2O [cytosol] + Sn-Glycero-3-phosphoethanolamine [periplasm] => ADP [cytosol] + Sn-Glycero-3-phosphoethanolamine [cytosol] + H+ [cytosol] + Phosphate [cytosol] | several | - | - | -
Na+/glutamate symport (periplasm) | L-Glutamate [periplasm] + Sodium [periplasm] => L-Glutamate [cytosol] + Sodium [cytosol] | several | - | WP_025308598.1 | -
Glycerol-3-phosphate : phosphate antiporter (periplasm) | Phosphate [cytosol] + Glycerol 3-phosphate [periplasm] => Glycerol 3-phosphate [cytosol] + Phosphate [periplasm] | several | - | - | -
Glycerol transport via channel (periplasm) | Glycerol [cytosol] <=> Glycerol [periplasm] | several | - | none (spontaneous) | -
Glutathione export via ABC system (cytoplasm to periplasm) | ATP [cytosol] + Reduced glutathione [cytosol] + H2O [cytosol] => ADP [cytosol] + H+ [cytosol] + Phosphate [cytosol] + Reduced glutathione [periplasm] | several | - | WP_038447460.1 | -
H2O transport via diffusion (periplasm) | H2O [periplasm] <=> H2O [cytosol] | several | - | none (spontaneous) | -
L-homoserineserine efflux via proton symport | L-Homoserine [cytosol] + H+ [periplasm] => H+ [cytosol] + L-Homoserine [periplasm] | several | - | WP_025307099.1 | -
L-isoleucine reversible transport via proton symport (periplasm) | H+ [periplasm] + L-Isoleucine [periplasm] <=> H+ [cytosol] + L-Isoleucine [cytosol] | several | - | - | -
KDO(2)-lipid IV A transport via ABC system (periplasm) | ATP [cytosol] + H2O [cytosol] + KDO(2)-lipid IV(A) [cytosol] => ADP [cytosol] + H+ [cytosol] + Phosphate [cytosol] + KDO(2)-lipid IV(A) [periplasm] | several | - | WP_025309384.1 or WP_038447460.1 | -
Lipoate transport via proton symport (periplasm) | H+ [periplasm] + Lipoate [periplasm] => H+ [cytosol] + Lipoate [cytosol] | several | - | - | -
L-lysine transport in via proton symport (periplasm) | H+ [periplasm] + L-Lysine [periplasm] => H+ [cytosol] + L-Lysine [cytosol] | several | - | - | -
Methanol reversible transport via diffusion (periplasm) | Methanol [periplasm] <=> Methanol [cytosol] | several | - | none (spontaneous) | -
Nitrate transport in via proton symport (periplasm) | H+ [periplasm] + Nitrate [periplasm] => H+ [cytosol] + Nitrate [cytosol] | several | - | - | -
Oxaloacetate transport via proton symport 2 H  periplasm | 2 H+ [periplasm] + Oxaloacetate [periplasm] => 2 H+ [cytosol] + Oxaloacetate [cytosol] | several | - | WP_025307099.1 | -
Oxalate:Formate antiporter (periplasm) | Formate [cytosol] + Oxalate [periplasm] <=> Oxalate [cytosol] + Formate [periplasm] | several | - | - | -
Phosphatidate transport via ABC system (n-C12:0, periplasm) | ATP [cytosol] + H2O [cytosol] + 1,2-didodecanoyl-sn-glycerol 3-phosphate [cytosol] => ADP [cytosol] + H+ [cytosol] + Phosphate [cytosol] + 1,2-didodecanoyl-sn-glycerol 3-phosphate [periplasm] | several | - | WP_025309384.1 or WP_038447460.1 | -
Phosphatidate transport via ABC system (n-C14:0, periplasm) | ATP [cytosol] + H2O [cytosol] + 1,2-ditetradecanoyl-sn-glycerol 3-phosphate [cytosol] => ADP [cytosol] + H+ [cytosol] + Phosphate [cytosol] + 1,2-ditetradecanoyl-sn-glycerol 3-phosphate [periplasm] | several | - | WP_025309384.1 or WP_038447460.1 | -
Phosphatidate transport via ABC system (n-C14:1, periplasm) | ATP [cytosol] + H2O [cytosol] + 1,2-ditetradec-7-enoyl-sn-glycerol 3-phosphate [cytosol] => ADP [cytosol] + H+ [cytosol] + Phosphate [cytosol] + 1,2-ditetradec-7-enoyl-sn-glycerol 3-phosphate [periplasm] | several | - | WP_025309384.1 or WP_038447460.1 | -
Phosphatidate transport via ABC system (n-C16:0, periplasm) | ATP [cytosol] + H2O [cytosol] + 1,2-dihexadecanoyl-sn-glycerol 3-phosphate [cytosol] => ADP [cytosol] + H+ [cytosol] + Phosphate [cytosol] + 1,2-dihexadecanoyl-sn-glycerol 3-phosphate [periplasm] | several | - | WP_025309384.1 or WP_038447460.1 | -
Phosphatidate transport via ABC system (n-C16:1, periplasm) | ATP [cytosol] + H2O [cytosol] + 1,2-dihexadec-9-enoyl-sn-glycerol 3-phosphate [cytosol] => ADP [cytosol] + H+ [cytosol] + Phosphate [cytosol] + 1,2-dihexadec-9-enoyl-sn-glycerol 3-phosphate [periplasm] | several | - | WP_025309384.1 or WP_038447460.1 | -
Phosphatidate transport via ABC system (n-C18:0, periplasm) | ATP [cytosol] + H2O [cytosol] + 1,2-dioctadecanoyl-sn-glycerol 3-phosphate [cytosol] => ADP [cytosol] + H+ [cytosol] + Phosphate [cytosol] + 1,2-dioctadecanoyl-sn-glycerol 3-phosphate [periplasm] | several | - | WP_025309384.1 or WP_038447460.1 | -
Phosphatidate transport via ABC system (n-C18:1, periplasm) | ATP [cytosol] + H2O [cytosol] + 1,2-dioctadec-11-enoyl-sn-glycerol 3-phosphate [cytosol] => ADP [cytosol] + H+ [cytosol] + Phosphate [cytosol] + 1,2-dioctadec-11-enoyl-sn-glycerol 3-phosphate [periplasm] | several | - | WP_025309384.1 or WP_038447460.1 | -
Phosphatidylethanolamine transport via ABC system (n-C12:0, periplasm) | ATP [cytosol] + H2O [cytosol] + Phosphatidylethanolamine (didodecanoyl, n-C12:0) [cytosol] => ADP [cytosol] + H+ [cytosol] + Phosphate [cytosol] + Phosphatidylethanolamine (didodecanoyl, n-C12:0) [periplasm] | several | - | WP_025308949.1 or WP_025309384.1 or WP_038447460.1 | -
Phosphatidylethanolamine transport via ABC system (n-C14:0, periplasm) | ATP [cytosol] + H2O [cytosol] + Phosphatidylethanolamine (ditetradecanoyl, n-C14:0) [cytosol] => ADP [cytosol] + H+ [cytosol] + Phosphate [cytosol] + Phosphatidylethanolamine (ditetradecanoyl, n-C14:0) [periplasm] | several | - | WP_025309384.1 or WP_038447460.1 | -
Phosphatidylethanolamine transport via ABC system (n-C14:1, periplasm) | ATP [cytosol] + H2O [cytosol] + Phosphatidylethanolamine (ditetradec-7-enoyl, n-C14:1) [cytosol] => ADP [cytosol] + H+ [cytosol] + Phosphate [cytosol] + Phosphatidylethanolamine (ditetradec-7-enoyl, n-C14:1) [periplasm] | several | - | WP_025309384.1 or WP_038447460.1 | -
Phosphatidylethanolamine transport via ABC system (n-C16:0, periplasm) | ATP [cytosol] + H2O [cytosol] + Phosphatidylethanolamine (dihexadecanoyl, n-C16:0) [cytosol] => ADP [cytosol] + H+ [cytosol] + Phosphate [cytosol] + Phosphatidylethanolamine (dihexadecanoyl, n-C16:0) [periplasm] | several | - | WP_025308949.1 or WP_025309384.1 or WP_038447460.1 | -
Phosphatidylethanolamine transport via ABC system (n-C16:1, periplasm) | ATP [cytosol] + H2O [cytosol] + Phosphatidylethanolamine (dihexadec-9enoyl, n-C16:1) [cytosol] => ADP [cytosol] + H+ [cytosol] + Phosphate [cytosol] + Phosphatidylethanolamine (dihexadec-9enoyl, n-C16:1) [periplasm] | several | - | WP_025308949.1 or WP_025309384.1 or WP_038447460.1 | -
Phosphatidylethanolamine transport via ABC system (n-C18:0, periplasm) | ATP [cytosol] + H2O [cytosol] + Phosphatidylethanolamine (dioctadecanoyl, n-C18:0) [cytosol] => ADP [cytosol] + H+ [cytosol] + Phosphate [cytosol] + Phosphatidylethanolamine (dioctadecanoyl, n-C18:0) [periplasm] | several | - | WP_025308949.1 or WP_025309384.1 or WP_038447460.1 | -
Phosphatidylethanolamine transport via ABC system (n-C18:1, periplasm) | ATP [cytosol] + H2O [cytosol] + Phosphatidylethanolamine (dioctadec-11-enoyl, n-C18:1) [cytosol] => ADP [cytosol] + H+ [cytosol] + Phosphate [cytosol] + Phosphatidylethanolamine (dioctadec-11-enoyl, n-C18:1) [periplasm] | several | - | WP_025308949.1 or WP_025309384.1 or WP_038447460.1 | -
Phosphatidylglycerol transport via ABC system (n-C12:0, periplasm) | ATP [cytosol] + H2O [cytosol] + Phosphatidylglycerol (didodecanoyl, n-C12:0) [cytosol] => ADP [cytosol] + H+ [cytosol] + Phosphate [cytosol] + Phosphatidylglycerol (didodecanoyl, n-C12:0) [periplasm] | several | - | WP_025309384.1 or WP_038447460.1 | -
Phosphatidylglycerol transport via ABC system (n-C14:0, periplasm) | ATP [cytosol] + H2O [cytosol] + Phosphatidylglycerol (ditetradecanoyl, n-C14:0) [cytosol] => ADP [cytosol] + H+ [cytosol] + Phosphate [cytosol] + Phosphatidylglycerol (ditetradecanoyl, n-C14:0) [periplasm] | several | - | WP_025309384.1 or WP_038447460.1 | -
Phosphatidylglycerol transport via ABC system (n-C14:1, periplasm) | ATP [cytosol] + H2O [cytosol] + Phosphatidylglycerol (ditetradec-7-enoyl, n-C14:1) [cytosol] => ADP [cytosol] + H+ [cytosol] + Phosphate [cytosol] + Phosphatidylglycerol (ditetradec-7-enoyl, n-C14:1) [periplasm] | several | - | WP_025309384.1 or WP_038447460.1 | -
Phosphatidylglycerol transport via ABC system (n-C16:0, periplasm) | ATP [cytosol] + H2O [cytosol] + Phosphatidylglycerol (dihexadecanoyl, n-C16:0) [cytosol] => ADP [cytosol] + H+ [cytosol] + Phosphate [cytosol] + Phosphatidylglycerol (dihexadecanoyl, n-C16:0) [periplasm] | several | - | WP_025309384.1 or WP_038447460.1 | -
Phosphatidylglycerol transport via ABC system (n-C16:1, periplasm) | ATP [cytosol] + H2O [cytosol] + Phosphatidylglycerol (dihexadec-9-enoyl, n-C16:1) [cytosol] => ADP [cytosol] + H+ [cytosol] + Phosphate [cytosol] + Phosphatidylglycerol (dihexadec-9-enoyl, n-C16:1) [periplasm] | several | - | WP_025309384.1 or WP_038447460.1 | -
Phosphatidylglycerol transport via ABC system (n-C18:0, periplasm) | ATP [cytosol] + H2O [cytosol] + Phosphatidylglycerol (dioctadecanoyl, n-C18:0) [cytosol] => ADP [cytosol] + H+ [cytosol] + Phosphate [cytosol] + Phosphatidylglycerol (dioctadecanoyl, n-C18:0) [periplasm] | several | - | WP_025309384.1 or WP_038447460.1 | -
Phosphatidylglycerol transport via ABC system (n-C18:1, periplasm) | ATP [cytosol] + H2O [cytosol] + Phosphatidylglycerol (dioctadec-11-enoyl, n-C18:1) [cytosol] => ADP [cytosol] + H+ [cytosol] + Phosphate [cytosol] + Phosphatidylglycerol (dioctadec-11-enoyl, n-C18:1) [periplasm] | several | - | WP_025309384.1 or WP_038447460.1 | -
Phosphatidylglycerophosphate transport via ABC system (n-C12:0, periplasm) | ATP [cytosol] + H2O [cytosol] + Phosphatidylglycerophosphate (didodecanoyl, n-C12:0) [cytosol] => ADP [cytosol] + H+ [cytosol] + Phosphate [cytosol] + Phosphatidylglycerophosphate (didodecanoyl, n-C12:0) [periplasm] | several | - | WP_025308949.1 or WP_025309384.1 or WP_038447460.1 | -
Phosphatidylglycerophosphate transport via ABC system (n-C14:0, periplasm) | ATP [cytosol] + H2O [cytosol] + Phosphatidylglycerophosphate (ditetradecanoyl, n-C14:0) [cytosol] => ADP [cytosol] + H+ [cytosol] + Phosphate [cytosol] + Phosphatidylglycerophosphate (ditetradecanoyl, n-C14:0) [periplasm] | several | - | WP_025309384.1 or WP_038447460.1 | -
Phosphatidylglycerophosphate transport via ABC system (n-C14:1, periplasm) | ATP [cytosol] + H2O [cytosol] + Phosphatidylglycerophosphate (ditetradec-7-enoyl, n-C14:1) [cytosol] => ADP [cytosol] + H+ [cytosol] + Phosphate [cytosol] + Phosphatidylglycerophosphate (ditetradec-7-enoyl, n-C14:1) [periplasm] | several | - | WP_025309384.1 or WP_038447460.1 | -
Phosphatidylglycerophosphate transport via ABC system (n-C16:0, periplasm) | ATP [cytosol] + H2O [cytosol] + Phosphatidylglycerophosphate (dihexadecanoyl, n-C16:0) [cytosol] => ADP [cytosol] + H+ [cytosol] + Phosphate [cytosol] + Phosphatidylglycerophosphate (dihexadecanoyl, n-C16:0) [periplasm] | several | - | WP_025308949.1 or WP_025309384.1 or WP_038447460.1 | -
Phosphatidylglycerophosphate transport via ABC system (n-C16:1, periplasm) | ATP [cytosol] + H2O [cytosol] + Phosphatidylglycerophosphate (dihexadec-9-enoyl, n-C16:1) [cytosol] => ADP [cytosol] + H+ [cytosol] + Phosphate [cytosol] + Phosphatidylglycerophosphate (dihexadec-9-enoyl, n-C16:1) [periplasm] | several | - | WP_025308949.1 or WP_025309384.1 or WP_038447460.1 | -
Phosphatidylglycerophosphate transport via ABC system (n-C18:0, periplasm) | ATP [cytosol] + H2O [cytosol] + Phosphatidylglycerophosphate (dioctadecanoyl, n-C18:0) [cytosol] => ADP [cytosol] + H+ [cytosol] + Phosphate [cytosol] + Phosphatidylglycerophosphate (dioctadecanoyl, n-C18:0) [periplasm] | several | - | WP_025308949.1 or WP_025309384.1 or WP_038447460.1 | -
Phosphatidylglycerophosphate transport via ABC system (n-C18:1, periplasm) | ATP [cytosol] + H2O [cytosol] + Phosphatidylglycerophosphate (dioctadec-11-enoyl, n-C18:1) [cytosol] => ADP [cytosol] + H+ [cytosol] + Phosphate [cytosol] + Phosphatidylglycerophosphate (dioctadec-11-enoyl, n-C18:1) [periplasm] | several | - | WP_025308949.1 or WP_025309384.1 or WP_038447460.1 | -
Phosphate transport in via three Na+ symporter (periplasm) | 3 Sodium [periplasm] + Phosphate [periplasm] => 3 Sodium [cytosol] + Phosphate [cytosol] | several | - | WP_025308370.1 | -
Inorganic diphosphatase (one proton translocation) (periplasm) | H2O [cytosol] + Diphosphate [cytosol] => 2 Phosphate [cytosol] + H+ [periplasm] | several | 3.6.1.1 | WP_025307966.1 | -
H+/Propionate symporter (periplasm) | H+ [periplasm] + Propionate (n-C3:0) [periplasm] => H+ [cytosol] + Propionate (n-C3:0) [cytosol] | several | - | - | -
L-Prolinylglycine (Pro-Gly) transport via ABC system (periplasm) | ATP [cytosol] + H2O [cytosol] + L-Prolinylglycine [periplasm] => ADP [cytosol] + H+ [cytosol] + Phosphate [cytosol] + L-Prolinylglycine [cytosol] | several | - | WP_025307048.1 and WP_025307064.1 and WP_025308327.1 and WP_025308329.1 and WP_080683783.1 | -
D-ribose transport via ABC system (periplasm) | ATP [cytosol] + H2O [cytosol] + D-Ribose [periplasm] => ADP [cytosol] + H+ [cytosol] + Phosphate [cytosol] + D-Ribose [cytosol] | several | 3.6.3.17 | WP_025307103.1 | -
Salmochelin S4 transport via ABC system periplasm | ATP [cytosol] + H2O [cytosol] + Salmochelin-S4 [cytosol] => ADP [cytosol] + H+ [cytosol] + Phosphate [cytosol] + Salmochelin-S4 [periplasm] | several | - | WP_025308571.1 | -
Spermidine transport out via proton antiport (periplasm) | Spermidine [cytosol] + H+ [periplasm] => H+ [cytosol] + Spermidine [periplasm] | several | - | WP_025307601.1 and WP_025307602.1 | -
D Tartrate facilitated transport periplasm | D-tartrate [periplasm] <=> D-tartrate [cytosol] | several | - | - | -
Taurine transport via ABC system (periplasm) | ATP [cytosol] + H2O [cytosol] + Taurine [periplasm] => ADP [cytosol] + H+ [cytosol] + Phosphate [cytosol] + Taurine [cytosol] | several | 3.6.3.36 | - | -
Arsenate reversible transport via symport (periplasm) | H+ [periplasm] + Arsenate [periplasm] <=> Arsenate [cytosol] + H+ [cytosol] | several | - | - | -
Arsenate transporter via sodium antiport (periplasm) | Arsenate [cytosol] + Sodium [periplasm] => Sodium [cytosol] + Arsenate [periplasm] | several | - | WP_025308738.1 | -
L-threonine efflux transport via proton antiport (periplasm) | L-Threonine [cytosol] + H+ [periplasm] => H+ [cytosol] + L-Threonine [periplasm] | several | - | WP_025307099.1 | -
L-threonine reversible transport via proton symport (periplasm) | H+ [periplasm] + L-Threonine [periplasm] <=> H+ [cytosol] + L-Threonine [cytosol] | several | - | - | -

Genes: WP_025307048.1, WP_025307064.1, WP_025308327.1, WP_025308329.1, WP_080683783.1, WP_025308738.1, WP_025308647.1, WP_025308571.1, WP_025308598.1, WP_038447460.1, WP_025307099.1, WP_025309384.1, WP_025308949.1, WP_025308370.1, WP_025307966.1, WP_025307103.1, WP_025307601.1, WP_025307602.1

Subsystem: Transport, Inner Membrane